EMBL GEMs Fenollaria timonensis GD5: Nucleotide Metabolism
Organism: Fenollaria timonensis GD5
3 reactions and 2 genes.
The model file names no subsystems; reactions are grouped by the subsystem or pathway that their identifiers have in BiGG, VMH, KEGG or MetaCyc, so a group may be only a fragment of its pathway.

reaction | equation | compartment | EC | gene rule | PMID
Adenylate kinase (Inorganic triphosphate) | AMP + Inorganic triphosphate ⇌ ADP + Diphosphate | cytosol | 2.7.4.3 | WP_058259863.1 | -
CTP synthase  NH3 | ATP + Ammonium + UTP → ADP + CTP + 2 H+ + Phosphate | cytosol | 6.3.4.2 | - | -
5-Methylcytosine aminohydrolase | H+ + H2O + 5-Methylcytosine ⇌ Ammonium + Thymine | cytosol | 3.5.4.1 | WP_058259806.1 | -